SLIME pseudo reaction in an organism or community that the file does not name (part 1 of 2)
Subsystem of Model Exported from COBRA Toolbox (emilpaulitz/PCM), a genome-scale metabolic model of an organism or community that the file does not name. It holds 210 reactions.

- [GP0401] PG(18:1(9Z)/16:0), prokaryotic [chloroplastMembrane] → FA 16:0 chain [chloroplast] + FA 18:1(9Z) chain [chloroplast] + PG backbone [chloroplast]. SLIME reaction, no gene assigned.
- FA 16:0 chain + FA 16:1(7Z) chain + FA 16:2(7Z,10Z) chain + FA 16:3(7Z,10Z,13Z) chain + FA 18:0 chain + FA 18:1(9Z) chain + FA 18:2(9Z,12Z) chain + FA 18:3(9Z,12Z,15Z) chain + Chlorophyll-a chain + Chlorophyll-b chain + Phytyl chain → Lipid chain in the chloroplast. SLIME reaction [lipid pseudoreaction - chain], no gene assigned.
- Lipid backbone + Lipid chain → Lipid in the chloroplast. SLIME reaction [merge], no gene assigned.
- CDP-DG C34 backbone + Chlorophyll backbone + DG backbone + DGDG backbone + fatty acid backbone + LPA backbone + MGDG backbone + MGMG backbone + PA backbone + PC backbone + PG backbone + PGP backbone + SQDG backbone + TG backbone → Lipid backbone in the chloroplast. SLIME reaction [lipid pseudoreaction - backbone], no gene assigned.
- [GP0401] PG(18:1(9Z)/16:1(3E)), prokaryotic [chloroplastMembrane] → FA 16:1(7Z) chain [chloroplast] + FA 18:1(9Z) chain [chloroplast] + PG backbone [chloroplast]. SLIME reaction, no gene assigned.
- [GP0401] PG(18:2(9Z,12Z)/16:1(3E)), prokaryotic [chloroplastMembrane] → FA 16:1(7Z) chain [chloroplast] + FA 18:2(9Z,12Z) chain [chloroplast] + PG backbone [chloroplast]. SLIME reaction, no gene assigned.
- [GP0401] PG(18:3(9Z,12Z,15Z)/16:1(3E)), prokaryotic [chloroplastMembrane] → FA 16:1(7Z) chain [chloroplast] + FA 18:3(9Z,12Z,15Z) chain [chloroplast] + PG backbone [chloroplast]. SLIME reaction, no gene assigned.
- [GP0501] PGP(18:1(9Z)/16:0), prokaryotic [chloroplastMembrane] → FA 16:0 chain [chloroplast] + FA 18:1(9Z) chain [chloroplast] + PGP backbone [chloroplast]. SLIME reaction, no gene assigned.
- [GL0501] SQDG(16:0/18:2(9Z,12Z)), eukaryotic [chloroplastMembrane] → FA 16:0 chain [chloroplast] + FA 18:2(9Z,12Z) chain [chloroplast] + SQDG backbone [chloroplast]. SLIME reaction, no gene assigned.
- [GL0501] SQDG(16:0/18:3(9Z,12Z,15Z)), eukaryotic [chloroplastMembrane] → FA 16:0 chain [chloroplast] + FA 18:3(9Z,12Z,15Z) chain [chloroplast] + SQDG backbone [chloroplast]. SLIME reaction, no gene assigned.
- [GL0501] SQDG(18:1(9Z)/16:0), prokaryotic [chloroplastMembrane] → FA 16:0 chain [chloroplast] + FA 18:1(9Z) chain [chloroplast] + SQDG backbone [chloroplast]. SLIME reaction, no gene assigned.
- [GL0501] SQDG(18:2(9Z,12Z)/16:0), prokaryotic [chloroplastMembrane] → FA 16:0 chain [chloroplast] + FA 18:2(9Z,12Z) chain [chloroplast] + SQDG backbone [chloroplast]. SLIME reaction, no gene assigned.
- [GL0501] SQDG(18:3(9Z,12Z,15Z)/16:0), prokaryotic [chloroplastMembrane] → FA 16:0 chain [chloroplast] + FA 18:3(9Z,12Z,15Z) chain [chloroplast] + SQDG backbone [chloroplast]. SLIME reaction, no gene assigned.
- [GL0301] TG(16:0/16:0/16:0) [plastoglobuli] → 3 FA 16:0 chain [chloroplast] + TG backbone [chloroplast]. SLIME reaction, no gene assigned.
- TG backbone + TG backbone + TG backbone + TG backbone → TG backbone in the chloroplast. SLIME reaction, no gene assigned.
- [GL0301] TG(16:0_16:0_16:1(7Z)) [plastoglobuli] → 2 FA 16:0 chain [chloroplast] + FA 16:1(7Z) chain [chloroplast] + TG backbone [chloroplast]. SLIME reaction, no gene assigned.
- [GL0301] TG(16:0_16:1(7Z)_16:1(7Z)) [plastoglobuli] → FA 16:0 chain [chloroplast] + 2 FA 16:1(7Z) chain [chloroplast] + TG backbone [chloroplast]. SLIME reaction, no gene assigned.
- [GL0301] TG(16:0/16:0/16:2(7Z,10Z)) [plastoglobuli] → 2 FA 16:0 chain [chloroplast] + FA 16:2(7Z,10Z) chain [chloroplast] + TG backbone [chloroplast]. SLIME reaction, no gene assigned.
- [GL0301] TG(16:0_16:1(7Z)_16:2(7Z,10Z)) [plastoglobuli] → FA 16:0 chain [chloroplast] + FA 16:1(7Z) chain [chloroplast] + FA 16:2(7Z,10Z) chain [chloroplast] + TG backbone [chloroplast]. SLIME reaction, no gene assigned.
- [GL0301] TG(16:1(7Z)/16:1(7Z)/16:1(7Z)) [plastoglobuli] → 3 FA 16:1(7Z) chain [chloroplast] + TG backbone [chloroplast]. SLIME reaction, no gene assigned.
- [GL0301] TG(16:0/16:0/16:3(7Z,10Z,13Z)) [plastoglobuli] → 2 FA 16:0 chain [chloroplast] + FA 16:3(7Z,10Z,13Z) chain [chloroplast] + TG backbone [chloroplast]. SLIME reaction, no gene assigned.
- [GL0301] TG(16:2(7Z,10Z)/16:2(7Z,10Z)/16:0) [plastoglobuli] → FA 16:0 chain [chloroplast] + 2 FA 16:2(7Z,10Z) chain [chloroplast] + TG backbone [chloroplast]. SLIME reaction, no gene assigned.
- [GL0301] TG(16:1(7Z)_16:1(7Z)_16:2(7Z,10Z)) [plastoglobuli] → 2 FA 16:1(7Z) chain [chloroplast] + FA 16:2(7Z,10Z) chain [chloroplast] + TG backbone [chloroplast]. SLIME reaction, no gene assigned.
- [GL0301] TG(16:1(7Z)/16:0/16:3(7Z,10Z,13Z)) [plastoglobuli] → FA 16:0 chain [chloroplast] + FA 16:1(7Z) chain [chloroplast] + FA 16:3(7Z,10Z,13Z) chain [chloroplast] + TG backbone [chloroplast]. SLIME reaction, no gene assigned.
- [GL0301] TG(16:2(7Z,10Z)/16:3(7Z,10Z,13Z)/16:0) [plastoglobuli] → FA 16:0 chain [chloroplast] + FA 16:2(7Z,10Z) chain [chloroplast] + FA 16:3(7Z,10Z,13Z) chain [chloroplast] + TG backbone [chloroplast]. SLIME reaction, no gene assigned.
- [GL0301] TG(16:1(7Z)_16:2(7Z,10Z)_16:2(7Z,10Z)) [plastoglobuli] → FA 16:1(7Z) chain [chloroplast] + 2 FA 16:2(7Z,10Z) chain [chloroplast] + TG backbone [chloroplast]. SLIME reaction, no gene assigned.
- [GL0301] TG(16:1(7Z)/16:1(7Z)/16:3(7Z,10Z,13Z)) [plastoglobuli] → 2 FA 16:1(7Z) chain [chloroplast] + FA 16:3(7Z,10Z,13Z) chain [chloroplast] + TG backbone [chloroplast]. SLIME reaction, no gene assigned.
- [GL0301] TG(16:1(7Z)_16:2(7Z,10Z)_16:3(7Z,10Z,13Z)) [plastoglobuli] → FA 16:1(7Z) chain [chloroplast] + FA 16:2(7Z,10Z) chain [chloroplast] + FA 16:3(7Z,10Z,13Z) chain [chloroplast] + TG backbone [chloroplast]. SLIME reaction, no gene assigned.
- [GL0301] TG(16:2(7Z,10Z)/16:2(7Z,10Z)/16:2(7Z,10Z)) [plastoglobuli] → 3 FA 16:2(7Z,10Z) chain [chloroplast] + TG backbone [chloroplast]. SLIME reaction, no gene assigned.
- [GL0301] TG(16:2(7Z,10Z)_16:2(7Z,10Z)_16:3(7Z,10Z,13Z)) [plastoglobuli] → 2 FA 16:2(7Z,10Z) chain [chloroplast] + FA 16:3(7Z,10Z,13Z) chain [chloroplast] + TG backbone [chloroplast]. SLIME reaction, no gene assigned.
- [GL0301] TG(16:2(7Z,10Z)/16:3(7Z,10Z,13Z)/16:3(7Z,10Z,13Z)) [plastoglobuli] → FA 16:2(7Z,10Z) chain [chloroplast] + 2 FA 16:3(7Z,10Z,13Z) chain [chloroplast] + TG backbone [chloroplast]. SLIME reaction, no gene assigned.
- [GL0301] TG(16:0/16:0/18:0) [plastoglobuli] → 2 FA 16:0 chain [chloroplast] + FA 18:0 chain [chloroplast] + TG backbone [chloroplast]. SLIME reaction, no gene assigned.
- [GL0301] TG(16:0_16:0_18:1(9Z)) [plastoglobuli] → 2 FA 16:0 chain [chloroplast] + FA 18:1(9Z) chain [chloroplast] + TG backbone [chloroplast]. SLIME reaction, no gene assigned.
- [GL0301] TG(16:1(7Z)/16:0/18:0) [plastoglobuli] → FA 16:0 chain [chloroplast] + FA 16:1(7Z) chain [chloroplast] + FA 18:0 chain [chloroplast] + TG backbone [chloroplast]. SLIME reaction, no gene assigned.
- [GL0301] TG(16:0_16:1(7Z)_18:1(9Z)) [plastoglobuli] → FA 16:0 chain [chloroplast] + FA 16:1(7Z) chain [chloroplast] + FA 18:1(9Z) chain [chloroplast] + TG backbone [chloroplast]. SLIME reaction, no gene assigned.
- [GL0301] TG(16:1(7Z)/16:1(7Z)/18:0) [plastoglobuli] → 2 FA 16:1(7Z) chain [chloroplast] + FA 18:0 chain [chloroplast] + TG backbone [chloroplast]. SLIME reaction, no gene assigned.
- [GL0301] TG(16:0/16:0/18:2(9Z,12Z)) [plastoglobuli] → 2 FA 16:0 chain [chloroplast] + FA 18:2(9Z,12Z) chain [chloroplast] + TG backbone [chloroplast]. SLIME reaction, no gene assigned.
- [GL0301] TG(16:0_16:0_18:3(9Z,12Z,15Z)) [plastoglobuli] → 2 FA 16:0 chain [chloroplast] + FA 18:3(9Z,12Z,15Z) chain [chloroplast] + TG backbone [chloroplast]. SLIME reaction, no gene assigned.
- [GL0301] TG(16:0_16:2(7Z,10Z)_18:1(9Z)) [plastoglobuli] → FA 16:0 chain [chloroplast] + FA 16:2(7Z,10Z) chain [chloroplast] + FA 18:1(9Z) chain [chloroplast] + TG backbone [chloroplast]. SLIME reaction, no gene assigned.
- [GL0301] TG(16:0_16:1(7Z)_18:2(9Z,12Z)) [plastoglobuli] → FA 16:0 chain [chloroplast] + FA 16:1(7Z) chain [chloroplast] + FA 18:2(9Z,12Z) chain [chloroplast] + TG backbone [chloroplast]. SLIME reaction, no gene assigned.
- [GL0301] TG(16:1(7Z)_16:1(7Z)_18:1(9Z)) [plastoglobuli] → 2 FA 16:1(7Z) chain [chloroplast] + FA 18:1(9Z) chain [chloroplast] + TG backbone [chloroplast]. SLIME reaction, no gene assigned.
- [GL0301] TG(16:1(7Z)/16:2(7Z,10Z)/18:0) [plastoglobuli] → FA 16:1(7Z) chain [chloroplast] + FA 16:2(7Z,10Z) chain [chloroplast] + FA 18:0 chain [chloroplast] + TG backbone [chloroplast]. SLIME reaction, no gene assigned.
- [GL0301] TG(18:2(9Z,12Z)/16:2(7Z,10Z)/16:0) [plastoglobuli] → FA 16:0 chain [chloroplast] + FA 16:2(7Z,10Z) chain [chloroplast] + FA 18:2(9Z,12Z) chain [chloroplast] + TG backbone [chloroplast]. SLIME reaction, no gene assigned.
- [GL0301] TG(16:0_16:1(7Z)_18:3(9Z,12Z,15Z)) [plastoglobuli] → FA 16:0 chain [chloroplast] + FA 16:1(7Z) chain [chloroplast] + FA 18:3(9Z,12Z,15Z) chain [chloroplast] + TG backbone [chloroplast]. SLIME reaction, no gene assigned.
- [GL0301] TG(16:1(7Z)_16:2(7Z,10Z)_18:1(9Z)) [plastoglobuli] → FA 16:1(7Z) chain [chloroplast] + FA 16:2(7Z,10Z) chain [chloroplast] + FA 18:1(9Z) chain [chloroplast] + TG backbone [chloroplast]. SLIME reaction, no gene assigned.
- [GL0301] TG(16:1(7Z)_16:1(7Z)_18:2(9Z,12Z)) [plastoglobuli] → 2 FA 16:1(7Z) chain [chloroplast] + FA 18:2(9Z,12Z) chain [chloroplast] + TG backbone [chloroplast]. SLIME reaction, no gene assigned.
- [GL0301] TG(18:1(9Z)/16:0/16:3(7Z,10Z,13Z)) [plastoglobuli] → FA 16:0 chain [chloroplast] + FA 16:3(7Z,10Z,13Z) chain [chloroplast] + FA 18:1(9Z) chain [chloroplast] + TG backbone [chloroplast]. SLIME reaction, no gene assigned.
- [GL0301] TG(16:2(7Z,10Z)/16:2(7Z,10Z)/18:0) [plastoglobuli] → 2 FA 16:2(7Z,10Z) chain [chloroplast] + FA 18:0 chain [chloroplast] + TG backbone [chloroplast]. SLIME reaction, no gene assigned.
- [GL0301] TG(18:2(9Z,12Z)/16:3(7Z,10Z,13Z)/16:0) [plastoglobuli] → FA 16:0 chain [chloroplast] + FA 16:3(7Z,10Z,13Z) chain [chloroplast] + FA 18:2(9Z,12Z) chain [chloroplast] + TG backbone [chloroplast]. SLIME reaction, no gene assigned.
- [GL0301] TG(16:0_16:2(7Z,10Z)_18:3(9Z,12Z,15Z)) [plastoglobuli] → FA 16:0 chain [chloroplast] + FA 16:2(7Z,10Z) chain [chloroplast] + FA 18:3(9Z,12Z,15Z) chain [chloroplast] + TG backbone [chloroplast]. SLIME reaction, no gene assigned.
- [GL0301] TG(16:1(7Z)_16:2(7Z,10Z)_18:2(9Z,12Z)) [plastoglobuli] → FA 16:1(7Z) chain [chloroplast] + FA 16:2(7Z,10Z) chain [chloroplast] + FA 18:2(9Z,12Z) chain [chloroplast] + TG backbone [chloroplast]. SLIME reaction, no gene assigned.
- [GL0301] TG(16:2(7Z,10Z)_16:2(7Z,10Z)_18:1(9Z)) [plastoglobuli] → 2 FA 16:2(7Z,10Z) chain [chloroplast] + FA 18:1(9Z) chain [chloroplast] + TG backbone [chloroplast]. SLIME reaction, no gene assigned.
- [GL0301] TG(18:1(9Z)/16:1(7Z)/16:3(7Z,10Z,13Z)) [plastoglobuli] → FA 16:1(7Z) chain [chloroplast] + FA 16:3(7Z,10Z,13Z) chain [chloroplast] + FA 18:1(9Z) chain [chloroplast] + TG backbone [chloroplast]. SLIME reaction, no gene assigned.
- [GL0301] TG(16:2(7Z,10Z)/16:3(7Z,10Z,13Z)/18:0) [plastoglobuli] → FA 16:2(7Z,10Z) chain [chloroplast] + FA 16:3(7Z,10Z,13Z) chain [chloroplast] + FA 18:0 chain [chloroplast] + TG backbone [chloroplast]. SLIME reaction, no gene assigned.
- [GL0301] TG(16:1(7Z)/16:1(7Z)/18:3(9Z,12Z,15Z)) [plastoglobuli] → 2 FA 16:1(7Z) chain [chloroplast] + FA 18:3(9Z,12Z,15Z) chain [chloroplast] + TG backbone [chloroplast]. SLIME reaction, no gene assigned.
- [GL0301] TG(16:0_16:3(7Z,10Z,13Z)_18:3(9Z,12Z,15Z)) [plastoglobuli] → FA 16:0 chain [chloroplast] + FA 16:3(7Z,10Z,13Z) chain [chloroplast] + FA 18:3(9Z,12Z,15Z) chain [chloroplast] + TG backbone [chloroplast]. SLIME reaction, no gene assigned.
- [GL0301] TG(16:1(7Z)_16:3(7Z,10Z,13Z)_18:2(9Z,12Z)) [plastoglobuli] → FA 16:1(7Z) chain [chloroplast] + FA 16:3(7Z,10Z,13Z) chain [chloroplast] + FA 18:2(9Z,12Z) chain [chloroplast] + TG backbone [chloroplast]. SLIME reaction, no gene assigned.
- [GL0301] TG(16:1(7Z)_16:2(7Z,10Z)_18:3(9Z,12Z,15Z)) [plastoglobuli] → FA 16:1(7Z) chain [chloroplast] + FA 16:2(7Z,10Z) chain [chloroplast] + FA 18:3(9Z,12Z,15Z) chain [chloroplast] + TG backbone [chloroplast]. SLIME reaction, no gene assigned.
- [GL0301] TG(16:2(7Z,10Z)_16:2(7Z,10Z)_18:2(9Z,12Z)) [plastoglobuli] → 2 FA 16:2(7Z,10Z) chain [chloroplast] + FA 18:2(9Z,12Z) chain [chloroplast] + TG backbone [chloroplast]. SLIME reaction, no gene assigned.
- [GL0301] TG(16:2(7Z,10Z)_16:3(7Z,10Z,13Z)_18:1(9Z)) [plastoglobuli] → FA 16:2(7Z,10Z) chain [chloroplast] + FA 16:3(7Z,10Z,13Z) chain [chloroplast] + FA 18:1(9Z) chain [chloroplast] + TG backbone [chloroplast]. SLIME reaction, no gene assigned.
- [GL0301] TG(18:3(9Z,12Z,15Z)/16:3(7Z,10Z,13Z)/16:1(7Z)) [plastoglobuli] → FA 16:1(7Z) chain [chloroplast] + FA 16:3(7Z,10Z,13Z) chain [chloroplast] + FA 18:3(9Z,12Z,15Z) chain [chloroplast] + TG backbone [chloroplast]. SLIME reaction, no gene assigned.
- [GL0301] TG(16:2(7Z,10Z)_16:3(7Z,10Z,13Z)_18:2(9Z,12Z)) [plastoglobuli] → FA 16:2(7Z,10Z) chain [chloroplast] + FA 16:3(7Z,10Z,13Z) chain [chloroplast] + FA 18:2(9Z,12Z) chain [chloroplast] + TG backbone [chloroplast]. SLIME reaction, no gene assigned.
- [GL0301] TG(16:2(7Z,10Z)_16:2(7Z,10Z)_18:3(9Z,12Z,15Z)) [plastoglobuli] → 2 FA 16:2(7Z,10Z) chain [chloroplast] + FA 18:3(9Z,12Z,15Z) chain [chloroplast] + TG backbone [chloroplast]. SLIME reaction, no gene assigned.
- [GL0301] TG(16:2(7Z,10Z)_16:3(7Z,10Z,13Z)_18:3(9Z,12Z,15Z)) [plastoglobuli] → FA 16:2(7Z,10Z) chain [chloroplast] + FA 16:3(7Z,10Z,13Z) chain [chloroplast] + FA 18:3(9Z,12Z,15Z) chain [chloroplast] + TG backbone [chloroplast]. SLIME reaction, no gene assigned.
- [GL0301] TG(18:2(9Z,12Z)/16:3(7Z,10Z,13Z)/16:3(7Z,10Z,13Z)) [plastoglobuli] → 2 FA 16:3(7Z,10Z,13Z) chain [chloroplast] + FA 18:2(9Z,12Z) chain [chloroplast] + TG backbone [chloroplast]. SLIME reaction, no gene assigned.
- [GL0301] TG(18:3(9Z,12Z,15Z)/16:3(7Z,10Z,13Z)/16:3(7Z,10Z,13Z)) [plastoglobuli] → 2 FA 16:3(7Z,10Z,13Z) chain [chloroplast] + FA 18:3(9Z,12Z,15Z) chain [chloroplast] + TG backbone [chloroplast]. SLIME reaction, no gene assigned.
- [GL0301] TG(18:1(9Z)/16:0/18:0) [plastoglobuli] → FA 16:0 chain [chloroplast] + FA 18:0 chain [chloroplast] + FA 18:1(9Z) chain [chloroplast] + TG backbone [chloroplast]. SLIME reaction, no gene assigned.
- [GL0301] TG(18:1(9Z)/16:1(7Z)/18:0) [plastoglobuli] → FA 16:1(7Z) chain [chloroplast] + FA 18:0 chain [chloroplast] + FA 18:1(9Z) chain [chloroplast] + TG backbone [chloroplast]. SLIME reaction, no gene assigned.
- [GL0301] TG(18:1(9Z)/16:0/18:1(9Z)) [plastoglobuli] → FA 16:0 chain [chloroplast] + 2 FA 18:1(9Z) chain [chloroplast] + TG backbone [chloroplast]. SLIME reaction, no gene assigned.
- [GL0301] TG(16:0_18:1(9Z)_18:2(9Z,12Z)) [plastoglobuli] → FA 16:0 chain [chloroplast] + FA 18:1(9Z) chain [chloroplast] + FA 18:2(9Z,12Z) chain [chloroplast] + TG backbone [chloroplast]. SLIME reaction, no gene assigned.
- [GL0301] TG(16:0/18:3(9Z,12Z,15Z)/18:0) [plastoglobuli] → FA 16:0 chain [chloroplast] + FA 18:0 chain [chloroplast] + FA 18:3(9Z,12Z,15Z) chain [chloroplast] + TG backbone [chloroplast]. SLIME reaction, no gene assigned.
- [GL0301] TG(18:1(9Z)/16:2(7Z,10Z)/18:0) [plastoglobuli] → FA 16:2(7Z,10Z) chain [chloroplast] + FA 18:0 chain [chloroplast] + FA 18:1(9Z) chain [chloroplast] + TG backbone [chloroplast]. SLIME reaction, no gene assigned.
- [GL0301] TG(18:2(9Z,12Z)/16:1(7Z)/18:0) [plastoglobuli] → FA 16:1(7Z) chain [chloroplast] + FA 18:0 chain [chloroplast] + FA 18:2(9Z,12Z) chain [chloroplast] + TG backbone [chloroplast]. SLIME reaction, no gene assigned.
- [GL0301] TG(18:1(9Z)/16:1(7Z)/18:1(9Z)) [plastoglobuli] → FA 16:1(7Z) chain [chloroplast] + 2 FA 18:1(9Z) chain [chloroplast] + TG backbone [chloroplast]. SLIME reaction, no gene assigned.
- [GL0301] TG(18:2(9Z,12Z)/18:2(9Z,12Z)/16:0) [plastoglobuli] → FA 16:0 chain [chloroplast] + 2 FA 18:2(9Z,12Z) chain [chloroplast] + TG backbone [chloroplast]. SLIME reaction, no gene assigned.
- [GL0301] TG(16:1(7Z)_18:1(9Z)_18:2(9Z,12Z)) [plastoglobuli] → FA 16:1(7Z) chain [chloroplast] + FA 18:1(9Z) chain [chloroplast] + FA 18:2(9Z,12Z) chain [chloroplast] + TG backbone [chloroplast]. SLIME reaction, no gene assigned.
- [GL0301] TG(18:2(9Z,12Z)/16:2(7Z,10Z)/18:0) [plastoglobuli] → FA 16:2(7Z,10Z) chain [chloroplast] + FA 18:0 chain [chloroplast] + FA 18:2(9Z,12Z) chain [chloroplast] + TG backbone [chloroplast]. SLIME reaction, no gene assigned.
- [GL0301] TG(16:0_18:1(9Z)_18:3(9Z,12Z,15Z)) [plastoglobuli] → FA 16:0 chain [chloroplast] + FA 18:1(9Z) chain [chloroplast] + FA 18:3(9Z,12Z,15Z) chain [chloroplast] + TG backbone [chloroplast]. SLIME reaction, no gene assigned.
- [GL0301] TG(18:1(9Z)/16:2(7Z,10Z)/18:1(9Z)) [plastoglobuli] → FA 16:2(7Z,10Z) chain [chloroplast] + 2 FA 18:1(9Z) chain [chloroplast] + TG backbone [chloroplast]. SLIME reaction, no gene assigned.
- [GL0301] TG(16:0_18:2(9Z,12Z)_18:3(9Z,12Z,15Z)) [plastoglobuli] → FA 16:0 chain [chloroplast] + FA 18:2(9Z,12Z) chain [chloroplast] + FA 18:3(9Z,12Z,15Z) chain [chloroplast] + TG backbone [chloroplast]. SLIME reaction, no gene assigned.
- [GL0301] TG(16:1(7Z)_18:2(9Z,12Z)_18:2(9Z,12Z)) [plastoglobuli] → FA 16:1(7Z) chain [chloroplast] + 2 FA 18:2(9Z,12Z) chain [chloroplast] + TG backbone [chloroplast]. SLIME reaction, no gene assigned.
- [GL0301] TG(16:2(7Z,10Z)_18:1(9Z)_18:2(9Z,12Z)) [plastoglobuli] → FA 16:2(7Z,10Z) chain [chloroplast] + FA 18:1(9Z) chain [chloroplast] + FA 18:2(9Z,12Z) chain [chloroplast] + TG backbone [chloroplast]. SLIME reaction, no gene assigned.
- [GL0301] TG(18:2(9Z,12Z)/16:3(7Z,10Z,13Z)/18:0) [plastoglobuli] → FA 16:3(7Z,10Z,13Z) chain [chloroplast] + FA 18:0 chain [chloroplast] + FA 18:2(9Z,12Z) chain [chloroplast] + TG backbone [chloroplast]. SLIME reaction, no gene assigned.
- [GL0301] TG(18:3(9Z,12Z,15Z)/16:2(7Z,10Z)/18:0) [plastoglobuli] → FA 16:2(7Z,10Z) chain [chloroplast] + FA 18:0 chain [chloroplast] + FA 18:3(9Z,12Z,15Z) chain [chloroplast] + TG backbone [chloroplast]. SLIME reaction, no gene assigned.
- [GL0301] TG(18:1(9Z)/16:1(7Z)/18:3(9Z,12Z,15Z)) [plastoglobuli] → FA 16:1(7Z) chain [chloroplast] + FA 18:1(9Z) chain [chloroplast] + FA 18:3(9Z,12Z,15Z) chain [chloroplast] + TG backbone [chloroplast]. SLIME reaction, no gene assigned.
- [GL0301] TG(16:0_18:3(9Z,12Z,15Z)_18:3(9Z,12Z,15Z)) [plastoglobuli] → FA 16:0 chain [chloroplast] + 2 FA 18:3(9Z,12Z,15Z) chain [chloroplast] + TG backbone [chloroplast]. SLIME reaction, no gene assigned.
- [GL0301] TG(16:1(7Z)_18:2(9Z,12Z)_18:3(9Z,12Z,15Z)) [plastoglobuli] → FA 16:1(7Z) chain [chloroplast] + FA 18:2(9Z,12Z) chain [chloroplast] + FA 18:3(9Z,12Z,15Z) chain [chloroplast] + TG backbone [chloroplast]. SLIME reaction, no gene assigned.
- [GL0301] TG(16:2(7Z,10Z)_18:2(9Z,12Z)_18:2(9Z,12Z)) [plastoglobuli] → FA 16:2(7Z,10Z) chain [chloroplast] + 2 FA 18:2(9Z,12Z) chain [chloroplast] + TG backbone [chloroplast]. SLIME reaction, no gene assigned.
- [GL0301] TG(16:3(7Z,10Z,13Z)_18:1(9Z)_18:2(9Z,12Z)) [plastoglobuli] → FA 16:3(7Z,10Z,13Z) chain [chloroplast] + FA 18:1(9Z) chain [chloroplast] + FA 18:2(9Z,12Z) chain [chloroplast] + TG backbone [chloroplast]. SLIME reaction, no gene assigned.
- [GL0301] TG(18:3(9Z,12Z,15Z)/16:3(7Z,10Z,13Z)/18:0) [plastoglobuli] → FA 16:3(7Z,10Z,13Z) chain [chloroplast] + FA 18:0 chain [chloroplast] + FA 18:3(9Z,12Z,15Z) chain [chloroplast] + TG backbone [chloroplast]. SLIME reaction, no gene assigned.
- [GL0301] TG(16:2(7Z,10Z)_18:1(9Z)_18:3(9Z,12Z,15Z)) [plastoglobuli] → FA 16:2(7Z,10Z) chain [chloroplast] + FA 18:1(9Z) chain [chloroplast] + FA 18:3(9Z,12Z,15Z) chain [chloroplast] + TG backbone [chloroplast]. SLIME reaction, no gene assigned.
- [GL0301] TG(18:3(9Z,12Z,15Z)/18:3(9Z,12Z,15Z)/16:1(7Z)) [plastoglobuli] → FA 16:1(7Z) chain [chloroplast] + 2 FA 18:3(9Z,12Z,15Z) chain [chloroplast] + TG backbone [chloroplast]. SLIME reaction, no gene assigned.
- [GL0301] TG(16:2(7Z,10Z)_18:2(9Z,12Z)_18:3(9Z,12Z,15Z)) [plastoglobuli] → FA 16:2(7Z,10Z) chain [chloroplast] + FA 18:2(9Z,12Z) chain [chloroplast] + FA 18:3(9Z,12Z,15Z) chain [chloroplast] + TG backbone [chloroplast]. SLIME reaction, no gene assigned.
- [GL0301] TG(16:3(7Z,10Z,13Z)_18:2(9Z,12Z)_18:2(9Z,12Z)) [plastoglobuli] → FA 16:3(7Z,10Z,13Z) chain [chloroplast] + 2 FA 18:2(9Z,12Z) chain [chloroplast] + TG backbone [chloroplast]. SLIME reaction, no gene assigned.
- [GL0301] TG(18:3(9Z,12Z,15Z)/16:3(7Z,10Z,13Z)/18:1(9Z)) [plastoglobuli] → FA 16:3(7Z,10Z,13Z) chain [chloroplast] + FA 18:1(9Z) chain [chloroplast] + FA 18:3(9Z,12Z,15Z) chain [chloroplast] + TG backbone [chloroplast]. SLIME reaction, no gene assigned.
- [GL0301] TG(16:2(7Z,10Z)_18:3(9Z,12Z,15Z)_18:3(9Z,12Z,15Z)) [plastoglobuli] → FA 16:2(7Z,10Z) chain [chloroplast] + 2 FA 18:3(9Z,12Z,15Z) chain [chloroplast] + TG backbone [chloroplast]. SLIME reaction, no gene assigned.
- [GL0301] TG(16:3(7Z,10Z,13Z)_18:2(9Z,12Z)_18:3(9Z,12Z,15Z)) [plastoglobuli] → FA 16:3(7Z,10Z,13Z) chain [chloroplast] + FA 18:2(9Z,12Z) chain [chloroplast] + FA 18:3(9Z,12Z,15Z) chain [chloroplast] + TG backbone [chloroplast]. SLIME reaction, no gene assigned.
- [GL0301] TG(16:3(7Z,10Z,13Z)_18:3(9Z,12Z,15Z)_18:3(9Z,12Z,15Z)) [plastoglobuli] → FA 16:3(7Z,10Z,13Z) chain [chloroplast] + 2 FA 18:3(9Z,12Z,15Z) chain [chloroplast] + TG backbone [chloroplast]. SLIME reaction, no gene assigned.